A KEGG organism pathway
Organism: Aquella oligotrophica (Prokaryotes > Bacteria > Betaproteobacteria > Aquella) (part 1 of 2)
The steps and any description are KEGG's general ones. This genome's genes are matched to them by orthology.

[Reaction sequence 1]
1. Pyruvate <=> (S)-2-Acetolactate. (S)-2-Acetolactate + CO2 <=> 2 Pyruvate (R00226, EC 2.2.1.6). Catalysed by acetolactate synthase I/II/III large subunit: ilvB (CUN60_08230), CUN60_11555, CUN60_11575; acetolactate synthase I/III small subunit: CUN60_08235.
2. (S)-2-Acetolactate <=> 3-Hydroxy-3-methyl-2-oxobutanoic acid (R05071, EC 1.1.1.86). Catalysed by ketol-acid reductoisomerase: ilvC (CUN60_08240).
3. 3-Hydroxy-3-methyl-2-oxobutanoic acid <=> (R)-2,3-Dihydroxy-3-methylbutanoate. (R)-2,3-Dihydroxy-3-methylbutanoate + NADP+ <=> 3-Hydroxy-3-methyl-2-oxobutanoic acid + NADPH + H+ (R04440, EC 1.1.1.86). Catalysed by ketol-acid reductoisomerase: ilvC.
- Alternative to steps 2-3: (S)-2-Acetolactate => (R)-2,3-Dihydroxy-3-methylbutanoate. (R)-2,3-Dihydroxy-3-methylbutanoate + NADP+ <=> (S)-2-Acetolactate + NADPH + H+ (R04439, EC 1.1.1.86). Catalysed by ketol-acid reductoisomerase: ilvC.
4. (R)-2,3-Dihydroxy-3-methylbutanoate <=> 3-Methyl-2-oxobutanoic acid. (R)-2,3-Dihydroxy-3-methylbutanoate <=> 3-Methyl-2-oxobutanoic acid + H2O (R04441, EC 4.2.1.9). Catalysed by dihydroxy-acid dehydratase: ilvD (CUN60_03220), ilvD (CUN60_08425).
5. 3-Methyl-2-oxobutanoic acid <=> L-Valine. L-Valine + 2-Oxoglutarate <=> 3-Methyl-2-oxobutanoic acid + L-Glutamate (R01214, EC 2.6.1.42). Catalysed by branched-chain amino acid aminotransferase: CUN60_08205.
6. New starting compound: 2-Oxobutanoate <=> (S)-2-Aceto-2-hydroxybutanoate. Pyruvate + 2-Oxobutanoate <=> (S)-2-Aceto-2-hydroxybutanoate + CO2 (R08648, EC 2.2.1.6). Catalysed by acetolactate synthase I/II/III large subunit: ilvB, CUN60_11555, CUN60_11575; acetolactate synthase I/III small subunit: CUN60_08235.
7. (S)-2-Aceto-2-hydroxybutanoate <=> (R)-3-Hydroxy-3-methyl-2-oxopentanoate (R05069, EC 1.1.1.86). Catalysed by ketol-acid reductoisomerase: ilvC.
8. (R)-3-Hydroxy-3-methyl-2-oxopentanoate <=> (R)-2,3-Dihydroxy-3-methylpentanoate. (R)-2,3-Dihydroxy-3-methylpentanoate + NADP+ <=> (R)-3-Hydroxy-3-methyl-2-oxopentanoate + NADPH + H+ (R05068, EC 1.1.1.86). Catalysed by ketol-acid reductoisomerase: ilvC.
9. (R)-2,3-Dihydroxy-3-methylpentanoate <=> (S)-3-Methyl-2-oxopentanoic acid. (R)-2,3-Dihydroxy-3-methylpentanoate <=> (S)-3-Methyl-2-oxopentanoic acid + H2O (R05070, EC 4.2.1.9). Catalysed by dihydroxy-acid dehydratase: ilvD.
10. (S)-3-Methyl-2-oxopentanoic acid <=> L-Isoleucine. L-Isoleucine + 2-Oxoglutarate <=> (S)-3-Methyl-2-oxopentanoic acid + L-Glutamate (R02199, EC 2.6.1.42). Catalysed by branched-chain amino acid aminotransferase: CUN60_08205.

[Reaction sequence 2]
1. Phosphoenolpyruvate + D-Erythrose 4-phosphate <=> 2-Dehydro-3-deoxy-D-arabino-heptonate 7-phosphate. Phosphoenolpyruvate + D-Erythrose 4-phosphate + H2O <=> 2-Dehydro-3-deoxy-D-arabino-heptonate 7-phosphate + Orthophosphate (R01826, EC 2.5.1.54). Catalysed by 3-deoxy-7-phosphoheptulonate synthase: CUN60_07305, CUN60_07310; 3-deoxy-7-phosphoheptulonate synthase: aroF (CUN60_08680).
2. 2-Dehydro-3-deoxy-D-arabino-heptonate 7-phosphate <=> 3-Dehydroquinate. 2-Dehydro-3-deoxy-D-arabino-heptonate 7-phosphate <=> 3-Dehydroquinate + Orthophosphate (R03083, EC 4.2.3.4). Catalysed by 3-dehydroquinate synthase: aroB (CUN60_07315).
3. 3-Dehydroquinate <=> 3-Dehydroshikimate. 3-Dehydroquinate <=> 3-Dehydroshikimate + H2O (R03084, EC 4.2.1.10). Catalysed by 3-dehydroquinate dehydratase II: aroQ (CUN60_05965).
4. 3-Dehydroshikimate <=> Shikimate. Shikimate + NADP+ <=> 3-Dehydroshikimate + NADPH + H+ (R02413, EC 1.1.1.25). Catalysed by shikimate dehydrogenase: CUN60_06170.
5. Shikimate <=> Shikimate 3-phosphate. ATP + Shikimate <=> ADP + Shikimate 3-phosphate (R02412, EC 2.7.1.71). Catalysed by shikimate kinase: CUN60_00665.
6. Shikimate 3-phosphate <=> 5-O-(1-Carboxyvinyl)-3-phosphoshikimate. Phosphoenolpyruvate + Shikimate 3-phosphate <=> Orthophosphate + 5-O-(1-Carboxyvinyl)-3-phosphoshikimate (R03460, EC 2.5.1.19). Catalysed by 3-phosphoshikimate 1-carboxyvinyltransferase: aroA (CUN60_10175).
7. 5-O-(1-Carboxyvinyl)-3-phosphoshikimate <=> Chorismate. 5-O-(1-Carboxyvinyl)-3-phosphoshikimate <=> Chorismate + Orthophosphate (R01714, EC 4.2.3.5). Catalysed by chorismate synthase: CUN60_07285.

[Reaction sequence 3]
1. L-Aspartate <=> 4-Phospho-L-aspartate. ATP + L-Aspartate <=> ADP + 4-Phospho-L-aspartate (R00480, EC 2.7.2.4). Catalysed by aspartate kinase: CUN60_02290; bifunctional aspartokinase / homoserine dehydrogenase 1: CUN60_11415.
2. 4-Phospho-L-aspartate <=> L-Aspartate 4-semialdehyde. L-Aspartate 4-semialdehyde + Orthophosphate + NADP+ <=> 4-Phospho-L-aspartate + NADPH + H+ (R02291, EC 1.2.1.11). Catalysed by aspartate-semialdehyde dehydrogenase: asd (CUN60_05405).
3. L-Aspartate 4-semialdehyde <=> L-Homoserine. L-Homoserine + NAD+ <=> L-Aspartate 4-semialdehyde + NADH + H+ (R01773, EC 1.1.1.3). Catalysed by bifunctional aspartokinase / homoserine dehydrogenase 1: CUN60_11415. Alternatively: L-Homoserine + NADP+ <=> L-Aspartate 4-semialdehyde + NADPH + H+ (R01775, EC 1.1.1.3). Catalysed by bifunctional aspartokinase / homoserine dehydrogenase 1: CUN60_11415.
4. L-Homoserine <=> O-Phospho-L-homoserine. ATP + L-Homoserine <=> ADP + O-Phospho-L-homoserine (R01771, EC 2.7.1.39). Catalysed by homoserine kinase: CUN60_11420.
5. O-Phospho-L-homoserine <=> L-Threonine. O-Phospho-L-homoserine + H2O <=> L-Threonine + Orthophosphate (R01466, EC 4.2.3.1). Catalysed by threonine synthase: thrC (CUN60_08420), CUN60_11425.

[Reaction sequence 4]
1. 3-Methyl-2-oxobutanoic acid + Acetyl-CoA <=> alpha-Isopropylmalate. alpha-Isopropylmalate + CoA <=> Acetyl-CoA + 3-Methyl-2-oxobutanoic acid + H2O (R01213, EC 2.3.3.13). Catalysed by 2-isopropylmalate synthase: CUN60_04010, CUN60_08225.
2. alpha-Isopropylmalate <=> (2R,3S)-3-Isopropylmalate. alpha-Isopropylmalate <=> 2-Isopropylmaleate + H2O (R03968, EC 4.2.1.33). Catalysed by 3-isopropylmalate/(R)-2-methylmalate dehydratase large subunit: leuC (CUN60_08210); 3-isopropylmalate/(R)-2-methylmalate dehydratase small subunit: leuD (CUN60_08215). Then: (2R,3S)-3-Isopropylmalate <=> 2-Isopropylmaleate + H2O (R04001, EC 4.2.1.33). Catalysed by 3-isopropylmalate/(R)-2-methylmalate dehydratase large subunit: leuC; 3-isopropylmalate/(R)-2-methylmalate dehydratase small subunit: leuD.
3. (2R,3S)-3-Isopropylmalate => 4-Methyl-2-oxopentanoate. (2R,3S)-3-Isopropylmalate + NAD+ <=> (2S)-2-Isopropyl-3-oxosuccinate + NADH + H+ (R04426, EC 1.1.1.85). Catalysed by 3-isopropylmalate dehydrogenase: leuB (CUN60_08220). Then: 4-Methyl-2-oxopentanoate + CO2 <=> (2S)-2-Isopropyl-3-oxosuccinate (R01652). Non-enzymatic.

[Reaction sequence 5]
1. D-Glucose 1-phosphate <=> dTDP-glucose. dTTP + D-Glucose 1-phosphate <=> Diphosphate + dTDP-glucose (R02328, EC 2.7.7.24). Catalysed by glucose-1-phosphate thymidylyltransferase: rfbA (CUN60_03465).
2. dTDP-glucose <=> dTDP-4-oxo-6-deoxy-D-glucose. dTDP-glucose <=> dTDP-4-oxo-6-deoxy-D-glucose + H2O (R06513, EC 4.2.1.46). Catalysed by dTDP-glucose 4,6-dehydratase: rfbB (CUN60_03475).
3. dTDP-4-oxo-6-deoxy-D-glucose <=> dTDP-4-dehydro-beta-L-rhamnose (R06514, EC 5.1.3.13). Catalysed by dTDP-4-dehydrorhamnose 3,5-epimerase: rfbC (CUN60_03470).
4. dTDP-4-dehydro-beta-L-rhamnose <=> dTDP-L-rhamnose. dTDP-L-rhamnose + NADP+ <=> dTDP-4-dehydro-beta-L-rhamnose + NADPH + H+ (R02777, EC 1.1.1.133). Catalysed by dTDP-4-dehydrorhamnose reductase: rfbD (CUN60_03480).

[Reaction sequence 6]
1. L-Serine <=> O-Acetyl-L-serine. L-Serine + Acetyl-CoA <=> O-Acetyl-L-serine + CoA (R00586, EC 2.3.1.30). Catalysed by serine O-acetyltransferase: CUN60_10665.
2. O-Acetyl-L-serine + Hydrogen sulfide <=> L-Cysteine. O-Acetyl-L-serine + Hydrogen sulfide <=> L-Cysteine + Acetate (R00897, EC 2.5.1.47). Catalysed by cysteine synthase: CUN60_08015, cysK (CUN60_10660).

[Reaction sequence 7 (genes listed for only part of it)]
1. L-Glutamate <=> L-Glutamyl-tRNA(Glu). tRNA(Glu) + L-Glutamate + ATP <=> L-Glutamyl-tRNA(Glu) + Diphosphate + AMP (R05578, EC 6.1.1.17). Catalysed by glutamyl-tRNA synthetase: CUN60_12515.
2. L-Glutamyl-tRNA(Glu) <=> (S)-4-Amino-5-oxopentanoate. L-Glutamyl-tRNA(Glu) + NADPH + H+ <=> (S)-4-Amino-5-oxopentanoate + tRNA(Glu) + NADP+ (R04109, EC 1.2.1.70). Catalysed by glutamyl-tRNA reductase: hemA (CUN60_10545).
3. (S)-4-Amino-5-oxopentanoate <=> 5-Aminolevulinate. 5-Aminolevulinate <=> (S)-4-Amino-5-oxopentanoate (R02272, EC 5.4.3.8). Catalysed by glutamate-1-semialdehyde 2,1-aminomutase: hemL (CUN60_12095).
4. 5-Aminolevulinate <=> Porphobilinogen. 2 5-Aminolevulinate <=> Porphobilinogen + 2 H2O (R00036, EC 4.2.1.24). Catalysed by porphobilinogen synthase: CUN60_07675.
5. Porphobilinogen <=> Hydroxymethylbilane. 4 Porphobilinogen + H2O <=> Hydroxymethylbilane + 4 Ammonia (R00084, EC 2.5.1.61). Catalysed by hydroxymethylbilane synthase: CUN60_09000.
6. Hydroxymethylbilane <=> Uroporphyrinogen III. Reaction R03165. No gene is listed for this step.
7. Uroporphyrinogen III <=> Coproporphyrinogen III. Uroporphyrinogen III <=> Coproporphyrinogen III + 4 CO2 (R03197, EC 4.1.1.37). Catalysed by uroporphyrinogen decarboxylase: CUN60_00840.
8. Coproporphyrinogen III <=> Protoporphyrinogen IX. Coproporphyrinogen III + 2 S-Adenosyl-L-methionine <=> Protoporphyrinogen IX + 2 CO2 + 2 L-Methionine + 2 5'-Deoxyadenosine (R06895, EC 1.3.98.3). Catalysed by oxygen-independent coproporphyrinogen III oxidase: hemN (CUN60_08670).
9. Protoporphyrinogen IX <=> Protoporphyrin. Protoporphyrinogen IX + 3 Oxygen <=> Protoporphyrin + 3 Hydrogen peroxide (R03222, EC 1.3.3.4). Catalysed by protoporphyrinogen/coproporphyrinogen III oxidase: hemG (CUN60_05230).
10. Protoporphyrin <=> Heme. Protoporphyrin + Fe2+ <=> Heme + 2 H+ (R00310, EC 4.98.1.1). Catalysed by protoporphyrin/coproporphyrin ferrochelatase: CUN60_11535.

[Reaction sequence 8 (genes listed for only part of it)]
1. GTP <=> 2,5-Diamino-6-(5-phospho-D-ribosylamino)pyrimidin-4(3H)-one. GTP + 4 H2O <=> Formate + 2,5-Diamino-6-(5-phospho-D-ribosylamino)pyrimidin-4(3H)-one + 2 Orthophosphate (R00425, EC 3.5.4.25). Catalysed by 3,4-dihydroxy 2-butanone 4-phosphate synthase / GTP cyclohydrolase II: CUN60_07910.
2. 2,5-Diamino-6-(5-phospho-D-ribosylamino)pyrimidin-4(3H)-one <=> 5-Amino-6-(5'-phosphoribosylamino)uracil. 2,5-Diamino-6-(5-phospho-D-ribosylamino)pyrimidin-4(3H)-one + H2O <=> 5-Amino-6-(5'-phosphoribosylamino)uracil + Ammonia (R03459, EC 3.5.4.26). Catalysed by diaminohydroxyphosphoribosylaminopyrimidine deaminase / 5-amino-6-(5-phosphoribosylamino)uracil reductase: ribD (CUN60_07935).
3. 5-Amino-6-(5'-phosphoribosylamino)uracil <=> 5-Amino-6-(5'-phospho-D-ribitylamino)uracil. 5-Amino-6-(5'-phospho-D-ribitylamino)uracil + NADP+ <=> 5-Amino-6-(5'-phosphoribosylamino)uracil + NADPH + H+ (R03458, EC 1.1.1.193). Catalysed by diaminohydroxyphosphoribosylaminopyrimidine deaminase / 5-amino-6-(5-phosphoribosylamino)uracil reductase: ribD.
4. 5-Amino-6-(5'-phospho-D-ribitylamino)uracil <=> 5-Amino-6-(1-D-ribitylamino)uracil. Reaction R07280. No gene is listed for this step.
5. New starting compound: D-Ribulose 5-phosphate <=> L-3,4-Dihydroxybutan-2-one 4-phosphate. D-Ribulose 5-phosphate <=> L-3,4-Dihydroxybutan-2-one 4-phosphate + Formate (R07281, EC 4.1.99.12). Catalysed by 3,4-dihydroxy 2-butanone 4-phosphate synthase / GTP cyclohydrolase II: CUN60_07910.
6. 5-Amino-6-(1-D-ribitylamino)uracil + L-3,4-Dihydroxybutan-2-one 4-phosphate <=> 6,7-Dimethyl-8-(D-ribityl)lumazine. 5-Amino-6-(1-D-ribitylamino)uracil + L-3,4-Dihydroxybutan-2-one 4-phosphate <=> 6,7-Dimethyl-8-(D-ribityl)lumazine + 2 H2O + Orthophosphate (R04457, EC 2.5.1.78). Catalysed by 6,7-dimethyl-8-ribityllumazine synthase: CUN60_07905.
7. 6,7-Dimethyl-8-(D-ribityl)lumazine <=> Riboflavin. 2 6,7-Dimethyl-8-(D-ribityl)lumazine <=> Riboflavin + 5-Amino-6-(1-D-ribitylamino)uracil (R00066, EC 2.5.1.9). Catalysed by riboflavin synthase: CUN60_07915.
8. Riboflavin <=> FMN. ATP + Riboflavin <=> ADP + FMN (R00549, EC 2.7.1.26). Catalysed by riboflavin kinase / FMN adenylyltransferase: ribF (CUN60_12080).
9. FMN <=> FAD. ATP + FMN <=> Diphosphate + FAD (R00161, EC 2.7.7.2). Catalysed by riboflavin kinase / FMN adenylyltransferase: ribF.

[Reaction sequence 9 (genes listed for only part of it)]
1. 5-Phospho-alpha-D-ribose 1-diphosphate <=> 1-(5-Phospho-D-ribosyl)-ATP. 1-(5-Phospho-D-ribosyl)-ATP + Diphosphate <=> ATP + 5-Phospho-alpha-D-ribose 1-diphosphate (R01071, EC 2.4.2.17). Catalysed by ATP phosphoribosyltransferase: CUN60_10270.
2. 1-(5-Phospho-D-ribosyl)-ATP <=> Phosphoribosyl-AMP. 1-(5-Phospho-D-ribosyl)-ATP + H2O <=> Phosphoribosyl-AMP + Diphosphate (R04035, EC 3.6.1.31). Catalysed by phosphoribosyl-AMP cyclohydrolase / phosphoribosyl-ATP pyrophosphohydrolase: CUN60_01320.
3. Phosphoribosyl-AMP <=> 5-(5-Phospho-D-ribosylaminoformimino)-1-(5-phosphoribosyl)-imidazole-4-carboxamide. Phosphoribosyl-AMP + H2O <=> 5-(5-Phospho-D-ribosylaminoformimino)-1-(5-phosphoribosyl)-imidazole-4-carboxamide (R04037, EC 3.5.4.19). Catalysed by phosphoribosyl-AMP cyclohydrolase / phosphoribosyl-ATP pyrophosphohydrolase: CUN60_01320.
4. 5-(5-Phospho-D-ribosylaminoformimino)-1-(5-phosphoribosyl)-imidazole-4-carboxamide <=> N-(5'-Phospho-D-1'-ribulosylformimino)-5-amino-1-(5''-phospho-D-ribosyl)-4-imidazolecarboxamide (R04640, EC 5.3.1.16). Catalysed by phosphoribosylformimino-5-aminoimidazole carboxamide ribotide isomerase: hisA (CUN60_05095).
5. N-(5'-Phospho-D-1'-ribulosylformimino)-5-amino-1-(5''-phospho-D-ribosyl)-4-imidazolecarboxamide <=> D-erythro-1-(Imidazol-4-yl)glycerol 3-phosphate. N-(5'-Phospho-D-1'-ribulosylformimino)-5-amino-1-(5''-phospho-D-ribosyl)-4-imidazolecarboxamide + L-Glutamine <=> D-erythro-1-(Imidazol-4-yl)glycerol 3-phosphate + 1-(5'-Phosphoribosyl)-5-amino-4-imidazolecarboxamide + L-Glutamate (R04558, EC 4.3.2.10). Catalysed by imidazole glycerol-phosphate synthase subunit HisF: CUN60_01325; imidazole glycerol-phosphate synthase subunit HisH: hisH (CUN60_05100).
6. D-erythro-1-(Imidazol-4-yl)glycerol 3-phosphate <=> 3-(Imidazol-4-yl)-2-oxopropyl phosphate. Reaction R03457. No gene is listed for this step.
7. 3-(Imidazol-4-yl)-2-oxopropyl phosphate <=> L-Histidinol phosphate. L-Histidinol phosphate + 2-Oxoglutarate <=> 3-(Imidazol-4-yl)-2-oxopropyl phosphate + L-Glutamate (R03243, EC 2.6.1.9). Catalysed by histidinol-phosphate aminotransferase: CUN60_09575.
8. L-Histidinol phosphate <=> L-Histidinol. Reaction R03013. No gene is listed for this step.
9. L-Histidinol <=> L-Histidinal. L-Histidinol + NAD+ <=> L-Histidinal + NADH + H+ (R03012, EC 1.1.1.23). Catalysed by histidinol dehydrogenase: hisD (CUN60_09600).
10. L-Histidinal <=> L-Histidine. L-Histidinal + H2O + NAD+ <=> L-Histidine + NADH + H+ (R01163, EC 1.1.1.23). Catalysed by histidinol dehydrogenase: hisD.

[Reaction sequence 10 (genes listed for only part of it)]
1. Chorismate <=> 4-Hydroxybenzoate. Reaction R01302. No gene is listed for this step.
2. 4-Hydroxybenzoate + all-trans-Polyprenyl diphosphate <=> 4-Hydroxy-3-polyprenylbenzoate. all-trans-Polyprenyl diphosphate + 4-Hydroxybenzoate <=> 4-Hydroxy-3-polyprenylbenzoate + Diphosphate (R05000, EC 2.5.1.39). Catalysed by 4-hydroxybenzoate polyprenyltransferase: CUN60_02970.
3. 4-Hydroxy-3-polyprenylbenzoate <=> 2-Polyprenylphenol. 2-Polyprenylphenol + CO2 <=> 4-Hydroxy-3-polyprenylbenzoate (R04985, EC 4.1.1.98). Catalysed by 4-hydroxy-3-polyprenylbenzoate decarboxylase: CUN60_01065; flavin prenyltransferase: CUN60_09195.
4. 2-Polyprenylphenol <=> 2-Polyprenyl-6-hydroxyphenol. 2-Polyprenylphenol + NADPH + H+ + Oxygen <=> 2-Polyprenyl-6-hydroxyphenol + NADP+ + H2O (R08768, EC 1.14.13.240). Catalysed by 2-polyprenylphenol 6-hydroxylase: CUN60_02375.
5. 2-Polyprenyl-6-hydroxyphenol <=> 2-Polyprenyl-6-methoxyphenol. 2-Polyprenyl-6-hydroxyphenol + S-Adenosyl-L-methionine <=> 2-Polyprenyl-6-methoxyphenol + S-Adenosyl-L-homocysteine (R08769, EC 2.1.1.222). Catalysed by 2-polyprenyl-6-hydroxyphenyl methylase / 3-demethylubiquinone-9 3-methyltransferase: CUN60_07520.
6. 2-Polyprenyl-6-methoxyphenol <=> 2-Methoxy-6-all-trans-polyprenyl-1,4-benzoquinol. 2-Polyprenyl-6-methoxyphenol + Oxygen <=> 2-Methoxy-6-all-trans-polyprenyl-1,4-benzoquinol + H2O (R12658, EC 1.14.13.-). Catalysed by 2-octaprenyl-6-methoxyphenol hydroxylase: CUN60_02370.
7. 2-Methoxy-6-all-trans-polyprenyl-1,4-benzoquinol <=> 5-Methoxy-2-methyl-3-(all-trans-polyprenyl)benzene-1,4-diol. S-Adenosyl-L-methionine + 2-Methoxy-6-all-trans-polyprenyl-1,4-benzoquinol <=> S-Adenosyl-L-homocysteine + 5-Methoxy-2-methyl-3-(all-trans-polyprenyl)benzene-1,4-diol (R09737, EC 2.1.1.201). Catalysed by demethylmenaquinone methyltransferase / 2-methoxy-6-polyprenyl-1,4-benzoquinol methylase: CUN60_11675.
8. 5-Methoxy-2-methyl-3-(all-trans-polyprenyl)benzene-1,4-diol <=> 3-Demethylubiquinol. 5-Methoxy-2-methyl-3-(all-trans-polyprenyl)benzene-1,4-diol + Reduced acceptor + Oxygen <=> 3-Demethylubiquinol + Acceptor + H2O (R12067, EC 1.14.99.60). Catalysed by 3-demethoxyubiquinol 3-hydroxylase: CUN60_02870.
9. 3-Demethylubiquinol <=> Ubiquinol. S-Adenosyl-L-methionine + 3-Demethylubiquinol <=> S-Adenosyl-L-homocysteine + Ubiquinol (R12657, EC 2.1.1.64). Catalysed by 2-polyprenyl-6-hydroxyphenyl methylase / 3-demethylubiquinone-9 3-methyltransferase: CUN60_07520.

[Reaction sequence 11 (genes listed for only part of it)]
1. D-Glyceraldehyde 3-phosphate + Pyruvate <=> 1-Deoxy-D-xylulose 5-phosphate. Pyruvate + D-Glyceraldehyde 3-phosphate <=> 1-Deoxy-D-xylulose 5-phosphate + CO2 (R05636, EC 2.2.1.7). Catalysed by 1-deoxy-D-xylulose-5-phosphate synthase: CUN60_02190.
2. 1-Deoxy-D-xylulose 5-phosphate <=> 2-C-Methyl-D-erythritol 4-phosphate. 2-C-Methyl-D-erythritol 4-phosphate + NADP+ <=> 1-Deoxy-D-xylulose 5-phosphate + NADPH + H+ (R05688, EC 1.1.1.267). Catalysed by 1-deoxy-D-xylulose-5-phosphate reductoisomerase: CUN60_09875.
3. 2-C-Methyl-D-erythritol 4-phosphate <=> 4-(Cytidine 5'-diphospho)-2-C-methyl-D-erythritol. 2-C-Methyl-D-erythritol 4-phosphate + CTP <=> 4-(Cytidine 5'-diphospho)-2-C-methyl-D-erythritol + Diphosphate (R05633, EC 2.7.7.60). Catalysed by 2-C-methyl-D-erythritol 4-phosphate cytidylyltransferase: CUN60_04925.
4. 4-(Cytidine 5'-diphospho)-2-C-methyl-D-erythritol <=> 2-Phospho-4-(cytidine 5'-diphospho)-2-C-methyl-D-erythritol. 4-(Cytidine 5'-diphospho)-2-C-methyl-D-erythritol + ATP <=> 2-Phospho-4-(cytidine 5'-diphospho)-2-C-methyl-D-erythritol + ADP (R05634, EC 2.7.1.148). Catalysed by 4-diphosphocytidyl-2-C-methyl-D-erythritol kinase: CUN60_11905.
5. 2-Phospho-4-(cytidine 5'-diphospho)-2-C-methyl-D-erythritol <=> 2-C-Methyl-D-erythritol 2,4-cyclodiphosphate. 2-Phospho-4-(cytidine 5'-diphospho)-2-C-methyl-D-erythritol <=> 2-C-Methyl-D-erythritol 2,4-cyclodiphosphate + CMP (R05637, EC 4.6.1.12). Catalysed by 2-C-methyl-D-erythritol 2,4-cyclodiphosphate synthase: CUN60_04930.
6. 2-C-Methyl-D-erythritol 2,4-cyclodiphosphate <=> 1-Hydroxy-2-methyl-2-butenyl 4-diphosphate. 2-C-Methyl-D-erythritol 2,4-cyclodiphosphate + 2 Reduced ferredoxin <=> 1-Hydroxy-2-methyl-2-butenyl 4-diphosphate + H2O + 2 Oxidized ferredoxin (R08689, EC 1.17.7.1). Catalysed by (E)-4-hydroxy-3-methylbut-2-enyl-diphosphate synthase: ispG (CUN60_05280). Alternatively: 1-Hydroxy-2-methyl-2-butenyl 4-diphosphate + H2O + Oxidized flavodoxin <=> 2-C-Methyl-D-erythritol 2,4-cyclodiphosphate + Reduced flavodoxin (R10859, EC 1.17.7.3). Catalysed by (E)-4-hydroxy-3-methylbut-2-enyl-diphosphate synthase: ispG.
7. 1-Hydroxy-2-methyl-2-butenyl 4-diphosphate <=> Isopentenyl diphosphate. 1-Hydroxy-2-methyl-2-butenyl 4-diphosphate + 2 Reduced ferredoxin + 2 H+ <=> Isopentenyl diphosphate + 2 Oxidized ferredoxin + H2O (R05884, EC 1.17.7.4). Catalysed by 4-hydroxy-3-methylbut-2-en-1-yl diphosphate reductase: CUN60_12065.
8. Isopentenyl diphosphate <=> Dimethylallyl diphosphate. Reaction R01123. No gene is listed for this step.

[Reaction sequence 12 (genes listed for only part of it)]
1. L-Aspartate <=> 4-Phospho-L-aspartate. Reaction R00480 (CUN60_02290, CUN60_11415), as in step 1 of reaction sequence 3.
2. 4-Phospho-L-aspartate <=> L-Aspartate 4-semialdehyde. Reaction R02291 (asd), as in step 2 of reaction sequence 3.
3. L-Aspartate 4-semialdehyde <=> (2S,4S)-4-Hydroxy-2,3,4,5-tetrahydrodipicolinate. L-Aspartate 4-semialdehyde + Pyruvate <=> (2S,4S)-4-Hydroxy-2,3,4,5-tetrahydrodipicolinate + H2O (R10147, EC 4.3.3.7). Catalysed by 4-hydroxy-tetrahydrodipicolinate synthase: CUN60_11330.
4. (2S,4S)-4-Hydroxy-2,3,4,5-tetrahydrodipicolinate <=> 2,3,4,5-Tetrahydrodipicolinate. 2,3,4,5-Tetrahydrodipicolinate + NAD+ + H2O <=> (2S,4S)-4-Hydroxy-2,3,4,5-tetrahydrodipicolinate + NADH + H+ (R04198, EC 1.17.1.8). Catalysed by 4-hydroxy-tetrahydrodipicolinate reductase: CUN60_08500, CUN60_11335. Alternatively: 2,3,4,5-Tetrahydrodipicolinate + NADP+ + H2O <=> (2S,4S)-4-Hydroxy-2,3,4,5-tetrahydrodipicolinate + NADPH + H+ (R04199, EC 1.17.1.8). Catalysed by 4-hydroxy-tetrahydrodipicolinate reductase: CUN60_08500, CUN60_11335.
5. 2,3,4,5-Tetrahydrodipicolinate <=> LL-2,6-Diaminoheptanedioate. Reaction R07613. No gene is listed for this step.
6. LL-2,6-Diaminoheptanedioate <=> meso-2,6-Diaminoheptanedioate (R02735, EC 5.1.1.7). Catalysed by diaminopimelate epimerase: CUN60_01830.
7. meso-2,6-Diaminoheptanedioate <=> L-Lysine. meso-2,6-Diaminoheptanedioate <=> L-Lysine + CO2 (R00451, EC 4.1.1.20). Catalysed by diaminopimelate decarboxylase: lysA (CUN60_05250).

[Reaction sequence 13 (genes listed for only part of it)]
1. Chorismate <=> Anthranilate. Chorismate + Ammonia <=> Anthranilate + Pyruvate + H2O (R00985, EC 4.1.3.27). Catalysed by anthranilate synthase component I: CUN60_08710; anthranilate synthase component II: CUN60_07955, CUN60_08705. Alternatively: Chorismate + L-Glutamine <=> Anthranilate + Pyruvate + L-Glutamate (R00986, EC 4.1.3.27). Catalysed by anthranilate synthase component I: CUN60_08710; anthranilate synthase component II: CUN60_07955, CUN60_08705.
2. Anthranilate <=> N-(5-Phospho-D-ribosyl)anthranilate. N-(5-Phospho-D-ribosyl)anthranilate + Diphosphate <=> Anthranilate + 5-Phospho-alpha-D-ribose 1-diphosphate (R01073, EC 2.4.2.18). Catalysed by anthranilate phosphoribosyltransferase: trpD (CUN60_08700).
3. N-(5-Phospho-D-ribosyl)anthranilate <=> 1-(2-Carboxyphenylamino)-1-deoxy-D-ribulose 5-phosphate (R03509, EC 5.3.1.24). Catalysed by phosphoribosylanthranilate isomerase: trpB (CUN60_08690).
4. 1-(2-Carboxyphenylamino)-1-deoxy-D-ribulose 5-phosphate <=> Indoleglycerol phosphate. Reaction R03508. No gene is listed for this step.
5. Indoleglycerol phosphate <=> L-Tryptophan. L-Serine + Indoleglycerol phosphate <=> L-Tryptophan + D-Glyceraldehyde 3-phosphate + H2O (R02722, EC 4.2.1.20). Catalysed by tryptophan synthase alpha chain: CUN60_08685; tryptophan synthase beta chain: trpB.

[Reaction sequence 14 (genes listed for only part of it)]
1. Ammonia <=> L-Glutamine. ATP + L-Glutamate + Ammonia <=> ADP + Orthophosphate + L-Glutamine (R00253, EC 6.3.1.2). Catalysed by glutamine synthetase: glnA (CUN60_11445).
2. L-Glutamine <=> Carbamoyl phosphate. 2 ATP + L-Glutamine + HCO3- + H2O <=> 2 ADP + Orthophosphate + L-Glutamate + Carbamoyl phosphate (R00575, EC 6.3.5.5). Catalysed by carbamoyl-phosphate synthase large subunit: CUN60_02835, CUN60_03615; carbamoyl-phosphate synthase small subunit: CUN60_02830, CUN60_03610.
3. Carbamoyl phosphate <=> L-Citrulline. Carbamoyl phosphate + L-Ornithine <=> Orthophosphate + L-Citrulline (R01398, EC 2.1.3.3). Catalysed by ornithine carbamoyltransferase: argF (CUN60_02800).
4. L-Citrulline <=> N-(L-Arginino)succinate. ATP + L-Citrulline + L-Aspartate <=> AMP + Diphosphate + N-(L-Arginino)succinate (R01954, EC 6.3.4.5). Catalysed by argininosuccinate synthase: CUN60_02825.
5. N-(L-Arginino)succinate <=> L-Arginine. N-(L-Arginino)succinate <=> Fumarate + L-Arginine (R01086, EC 4.3.2.1). Catalysed by argininosuccinate lyase: argH (CUN60_02820).
6. L-Arginine <=> CO2 + Ammonia. Reaction R13308. No gene is listed for this step.

[Reaction sequence 15 (genes listed for only part of it)]
1. Acetyl-CoA + Oxaloacetate <=> Citrate. Citrate + CoA <=> Acetyl-CoA + H2O + Oxaloacetate (R00351, EC 2.3.3.1). Catalysed by citrate synthase: gltA (CUN60_10370).
2. Citrate <=> cis-Aconitate. Citrate <=> cis-Aconitate + H2O (R01325, EC 4.2.1.3). Catalysed by aconitate hydratase: acnA (CUN60_00500).
3. cis-Aconitate <=> Isocitrate. Isocitrate <=> cis-Aconitate + H2O (R01900, EC 4.2.1.3). Catalysed by aconitate hydratase: acnA.
4. Isocitrate <=> Glyoxylate. Reaction R00479. No gene is listed for this step.
5. Acetyl-CoA + Glyoxylate => (S)-Malate. Reaction R00472 or R00473 then R10612. No gene is listed for this step.
6. (S)-Malate <=> Oxaloacetate. (S)-Malate + NAD+ <=> Oxaloacetate + NADH + H+ (R00342, EC 1.1.1.37). Catalysed by malate dehydrogenase: CUN60_00190.

[Reaction sequence 16]
1. Chorismate <=> Prephenate (R01715, EC 5.4.99.5). Catalysed by chorismate mutase / prephenate dehydrogenase: CUN60_04890.
2. Prephenate <=> Phenylpyruvate. Prephenate <=> Phenylpyruvate + H2O + CO2 (R01373, EC 4.2.1.51, 4.2.1.91). Catalysed by cyclohexadienyl dehydratase: CUN60_10170; prephenate dehydratase: CUN60_07300.
3. Phenylpyruvate <=> L-Phenylalanine. L-Phenylalanine + 2-Oxoglutarate <=> Phenylpyruvate + L-Glutamate (R00694, EC 2.6.1.1, 2.6.1.9). Catalysed by aspartate aminotransferase: CUN60_07290; histidinol-phosphate aminotransferase: CUN60_09575.

[Reaction sequence 17 (genes listed for only part of it)]
1. L-Valine <=> 3-Methyl-2-oxobutanoic acid. Reaction R01214 (CUN60_08205), as in step 5 of reaction sequence 1.
2. 3-Methyl-2-oxobutanoic acid <=> 2-Dehydropantoate. 5,10-Methylenetetrahydrofolate + 3-Methyl-2-oxobutanoic acid + H2O <=> Tetrahydrofolate + 2-Dehydropantoate (R01226, EC 2.1.2.11). Catalysed by 3-methyl-2-oxobutanoate hydroxymethyltransferase: panB (CUN60_07350).
3. 2-Dehydropantoate <=> (R)-Pantoate. Reaction R02472. No gene is listed for this step.
4. New starting compound: L-Aspartate <=> beta-Alanine. Reaction R00489. No gene is listed for this step.
5. (R)-Pantoate + beta-Alanine <=> Pantothenate. ATP + (R)-Pantoate + beta-Alanine <=> AMP + Diphosphate + Pantothenate (R02473, EC 6.3.2.1). Catalysed by pantoate--beta-alanine ligase: CUN60_07355.

[Reaction sequence 18 (genes listed for only part of it)]
1. Dimethylallyl diphosphate + Isopentenyl diphosphate <=> Geranyl diphosphate. Dimethylallyl diphosphate + Isopentenyl diphosphate <=> Diphosphate + Geranyl diphosphate (R01658, EC 2.5.1.1). Catalysed by farnesyl diphosphate synthase: CUN60_02185.
2. Geranyl diphosphate + Isopentenyl diphosphate <=> trans,trans-Farnesyl diphosphate. Geranyl diphosphate + Isopentenyl diphosphate <=> Diphosphate + trans,trans-Farnesyl diphosphate (R02003, EC 2.5.1.10). Catalysed by farnesyl diphosphate synthase: CUN60_02185.
3. trans,trans-Farnesyl diphosphate + Isopentenyl diphosphate <=> Geranylgeranyl diphosphate. Reaction R02061. No gene is listed for this step.

[Further reactions]
- 3-Oxo-OPC8-CoA <=> OPC6-CoA. OPC6-CoA + Acetyl-CoA <=> CoA + 3-Oxo-OPC8-CoA (R07891, EC 2.3.1.16). Catalysed by acetyl-CoA acyltransferase: CUN60_10865.
- 3-Oxo-OPC6-CoA <=> OPC4-CoA. OPC4-CoA + Acetyl-CoA <=> CoA + 3-Oxo-OPC6-CoA (R07895, EC 2.3.1.16). Catalysed by acetyl-CoA acyltransferase: CUN60_10865.
- 3-Oxo-OPC4-CoA <=> (+)-7-Isojasmonic acid CoA. (+)-7-Isojasmonic acid CoA + Acetyl-CoA <=> CoA + 3-Oxo-OPC4-CoA (R07899, EC 2.3.1.16). Catalysed by acetyl-CoA acyltransferase: CUN60_10865.
- Acetyl-CoA <=> Acetoacetyl-CoA. 2 Acetyl-CoA <=> CoA + Acetoacetyl-CoA (R00238, EC 2.3.1.16, 2.3.1.9). Catalysed by acetyl-CoA C-acetyltransferase: CUN60_01815; acetyl-CoA acyltransferase: CUN60_10865.
- trans-Anhydromevalonate 5-phosphate <=> Isopentenyl phosphate. trans-Anhydromevalonate 5-phosphate <=> Isopentenyl phosphate + CO2 (R12895, EC 4.1.1.126). Catalysed by flavin prenyltransferase: CUN60_09195.
- 2-Phosphoglycolate <=> Glycolate. 2-Phosphoglycolate + H2O <=> Glycolate + Orthophosphate (R01334, EC 3.1.3.18). Catalysed by phosphoglycolate phosphatase: CUN60_08085, CUN60_09295.
- Glycine <=> L-Serine. 5,10-Methylenetetrahydrofolate + Glycine + H2O <=> Tetrahydrofolate + L-Serine (R00945, EC 2.1.2.1). Catalysed by glycine hydroxymethyltransferase: glyA (CUN60_11490).
- Hydroxypyruvate <=> D-Glycerate. D-Glycerate + NAD+ <=> Hydroxypyruvate + NADH + H+ (R01388, EC 1.1.1.29, 1.1.1.81). Catalysed by glycerate dehydrogenase: CUN60_09925; glyoxylate/hydroxypyruvate reductase: CUN60_10430.
- Hydroxypyruvate <=> D-Glycerate. D-Glycerate + NADP+ <=> Hydroxypyruvate + NADPH + H+ (R01392, EC 1.1.1.79, 1.1.1.81). Catalysed by glyoxylate/hydroxypyruvate reductase: CUN60_10430.
- Glycine <=> Ammonia. Glycine + Tetrahydrofolate + NAD+ <=> 5,10-Methylenetetrahydrofolate + Ammonia + CO2 + NADH + H+ (R01221, EC 1.4.1.27). Catalysed by glycine cleavage system P protein (glycine dehydrogenase): gcvP (CUN60_00105); dihydrolipoyl dehydrogenase: lpdA (CUN60_01685), lpdA (CUN60_10325); glycine cleavage system T protein (aminomethyltransferase): gcvT (CUN60_00115); glycine cleavage system H protein: gcvH (CUN60_00110).
- Demethylmenaquinol <=> Menaquinol. Demethylmenaquinol + S-Adenosyl-L-methionine <=> Menaquinol + S-Adenosyl-L-homocysteine (R09736, EC 2.1.1.163). Catalysed by demethylmenaquinone methyltransferase / 2-methoxy-6-polyprenyl-1,4-benzoquinol methylase: CUN60_11675.
- D-Fructose 6-phosphate <=> D-Mannose 6-phosphate. D-Mannose 6-phosphate <=> D-Fructose 6-phosphate (R00772, EC 5.3.1.8). Catalysed by mannose-1-phosphate guanylyltransferase / mannose-6-phosphate isomerase: CUN60_11495.
- D-Mannose 6-phosphate <=> D-Mannose 1-phosphate (R01818, EC 5.4.2.8). Catalysed by phosphomannomutase / phosphoglucomutase: CUN60_08870.
- D-Mannose 1-phosphate <=> GDP-mannose. GTP + D-Mannose 1-phosphate <=> Diphosphate + GDP-mannose (R00885, EC 2.7.7.13). Catalysed by mannose-1-phosphate guanylyltransferase / mannose-6-phosphate isomerase: CUN60_11495.
- Uroporphyrinogen III <=> Precorrin 2. 2 S-Adenosyl-L-methionine + Uroporphyrinogen III <=> 2 S-Adenosyl-L-homocysteine + Precorrin 2 (R03194, EC 2.1.1.107). Catalysed by uroporphyrin-III C-methyltransferase: CUN60_08990.
- Anthraniloyl-CoA <=> 2-Methylquinolin-4-ol. Anthraniloyl-CoA + 2 Malonyl-CoA <=> 2-Methylquinolin-4-ol + 3 CO2 + 3 CoA (R12049, EC 2.3.1.-). Catalysed by acyl carrier protein: CUN60_05975.
- Indoleglycerol phosphate <=> Indole. Indoleglycerol phosphate <=> Indole + D-Glyceraldehyde 3-phosphate (R02340, EC 4.2.1.20). Catalysed by tryptophan synthase alpha chain: CUN60_08685; tryptophan synthase beta chain: trpB.
- L-Methionine <=> S-Adenosyl-L-methionine. Orthophosphate + Diphosphate + S-Adenosyl-L-methionine <=> ATP + L-Methionine + H2O (R00177, EC 2.5.1.6). Catalysed by S-adenosylmethionine synthetase: CUN60_07845.
- D-Glucose 1-phosphate <=> ADP-glucose. ATP + D-Glucose 1-phosphate <=> Diphosphate + ADP-glucose (R00948, EC 2.7.7.27). Catalysed by glucose-1-phosphate adenylyltransferase: glgC (CUN60_05995).
- ADP-glucose <=> Amylose. ADP-glucose + Amylose <=> ADP + Amylose (R02421, EC 2.4.1.21). Catalysed by starch synthase: CUN60_05990.
- L-Arogenate <=> L-Phenylalanine. L-Arogenate <=> L-Phenylalanine + H2O + CO2 (R00691, EC 4.2.1.51, 4.2.1.91). Catalysed by cyclohexadienyl dehydratase: CUN60_10170; prephenate dehydratase: CUN60_07300.

This pathway is Biosynthesis of secondary metabolites - Aquella oligotrophica.
KEGG pathway nba01110
Class: Pathway map
